Gut microbiome atlas model msp_0530: Citrate cycle (TCA cycle)
Organism: Dorea longicatena 2 (metagenomic species pangenome msp_0530)
9 reactions.
The model file names no subsystems; reactions are grouped by the subsystem or pathway that their identifiers have in BiGG, VMH, KEGG or MetaCyc, so a group may be only a fragment of its pathway.

reaction | equation | compartment | EC | gene rule | PMID
Oxalosuccinate:NADP+ oxidoreductase (decarboxylating) | H+ + Oxalosuccinate -> CO2 + 2-Oxoglutarate | cytosol | 1.1.1.42 | - | -
Pyruvate:carbon-dioxide ligase (ADP-forming) | ATP + Pyruvate + H2CO3 <-> ADP + Phosphate + Oxaloacetate + H+ | cytosol | 6.4.1.1 | - | -
Citrate oxaloacetate-lyase ((pro-3S)-CH2COO- -> acetyl-CoA) | H2O + Acetyl-CoA + Oxaloacetate -> CoA + H+ + Citrate | cytosol | 2.3.3.1, 2.3.3.3, 4.1.3.7 | - | -
citrate hydro-lyase | Citrate <-> H2O + cis-Aconitate | cytosol | 4.2.1.3, 4.2.1.4 | - | -
isocitrate hydro-lyase | Isocitrate <-> H2O + cis-Aconitate | cytosol | 4.2.1.3 | - | -
Succinate:CoA ligase (ADP-forming) | ATP + CoA + Succinate <-> ADP + Phosphate + Succinyl-CoA | cytosol | 6.2.1.4, 6.2.1.5 | - | -
(S)-Malate hydro-lyase | L-Malate <-> H2O + Fumarate | cytosol | 4.2.1.2 | - | -
Succinate:ubiquinone oxidoreductase | Succinate + Q <-> Fumarate + QH2 | cytosol | 1.3.5.1 | - | -
Isocitrate:NADP+ oxidoreductase (decarboxylating) | NADPH + H+ + Oxalosuccinate -> NADP + Isocitrate | cytosol | 1.1.1.42 | - | -